output_orthofinder_from_ec042 (PaulineGHG/aucomana): UMP biosynthesis III
Organism: an organism or community that the file does not name
5 reactions and 7 genes.

1. carbamoyl-phosphate synthase (CARBPSYN-RXN)
   2 ATP + hydrogencarbonate + L-glutamine + H2O => L-glutamate + carbamoyl phosphate + 2 ADP + phosphate + 2 H+  (cytosol)
   Genes: (SF0030) or (SF0029)

2. aspartate carbamoyltransferase (ASPCARBTRANS-RXN)
   L-aspartate + carbamoyl phosphate <=> H+ + phosphate + N-carbamoyl-L-aspartate  (cytosol)
   Genes: (SF4245) or (SF4246)

3. dihydroorotase (DIHYDROOROT-RXN)
   (S)-dihydroorotate + H2O <=> H+ + N-carbamoyl-L-aspartate  (cytosol)
   Genes: SF1068

4. orotate phosphoribosyltransferase (OROPRIBTRANS-RXN)
   orotidine 5'-phosphate + diphosphate <=> 5-phospho-α-D-ribose 1-diphosphate + orotate  (cytosol)
   Genes: SF3681

5. orotidine 5'-phosphate decarboxylase (OROTPDECARB-RXN)
   H+ + orotidine 5'-phosphate => CO2 + UMP  (cytosol)
   Genes: SF1285